Nucleotide metabolism - Actinomadura welshii
KEGG pathway aws01232
Organism: Actinomadura welshii (Prokaryotes > Bacteria > Actinomycetota > Actinomadura)
Genes are placed on KEGG's reference pathway by orthology. The organism may not use every step.
Class: Pathway map

[Deoxyribonucleotide biosynthesis, ADP/GDP/CDP/UDP => dATP/dGTP/dCTP/dUTP (module M00053, complete in this genome)]
Step 1: ADP => dADP. dADP + Thioredoxin disulfide + H2O <=> Thioredoxin + ADP (R02017, EC 1.17.4.1). Catalysed by ribonucleoside-diphosphate reductase alpha chain: ACN3XK_17955, ACN3XK_18595, ACN3XK_61140, ACN3XK_61310; ribonucleoside-diphosphate reductase beta chain: ACN3XK_61135, ACN3XK_61305.
Step 2: dADP <=> dATP. ATP + dADP <=> ADP + dATP (R01137, EC 2.7.4.6). Catalysed by nucleoside-diphosphate kinase: ndk (ACN3XK_17665), ndk (ACN3XK_18285).
Step 3: New starting compound: GDP => dGDP. dGDP + Thioredoxin disulfide + H2O <=> GDP + Thioredoxin (R02019, EC 1.17.4.1). Catalysed by ribonucleoside-diphosphate reductase alpha chain: ACN3XK_17955, ACN3XK_18595, ACN3XK_61140, ACN3XK_61310; ribonucleoside-diphosphate reductase beta chain: ACN3XK_61135, ACN3XK_61305.
Step 4: dGDP <=> dGTP. ATP + dGDP <=> ADP + dGTP (R01857, EC 2.7.4.6). Catalysed by nucleoside-diphosphate kinase: ndk.
Step 5: New starting compound: CDP => dCDP. dCDP + Thioredoxin disulfide + H2O <=> Thioredoxin + CDP (R02024, EC 1.17.4.1). Catalysed by ribonucleoside-diphosphate reductase alpha chain: ACN3XK_17955, ACN3XK_18595, ACN3XK_61140, ACN3XK_61310; ribonucleoside-diphosphate reductase beta chain: ACN3XK_61135, ACN3XK_61305.
Step 6: dCDP <=> dCTP. ATP + dCDP <=> ADP + dCTP (R02326, EC 2.7.4.6). Catalysed by nucleoside-diphosphate kinase: ndk.
Step 7: New starting compound: UDP <=> dUDP. dUDP + Thioredoxin disulfide + H2O <=> Thioredoxin + UDP (R02018, EC 1.17.4.1). Catalysed by ribonucleoside-diphosphate reductase alpha chain: ACN3XK_17955, ACN3XK_18595, ACN3XK_61140, ACN3XK_61310; ribonucleoside-diphosphate reductase beta chain: ACN3XK_61135, ACN3XK_61305.
Step 8: dUDP <=> dUTP. ATP + dUDP <=> ADP + dUTP (R02331, EC 2.7.4.6). Catalysed by nucleoside-diphosphate kinase: ndk.

[Pyrimidine deoxyribonucleotide biosynthesis, UDP => dTTP (module M00938, complete in this genome)]
Step 1: UDP <=> dUDP. Reaction R02018 (ACN3XK_17955, ACN3XK_18595, ACN3XK_61140, ACN3XK_61310, ACN3XK_61135, ACN3XK_61305), as in step 7 of module M00053.
Step 2: dUDP <=> dUTP. Reaction R02331 (ndk), as in step 8 of module M00053.
Step 3: dUTP => dUMP. dUTP + H2O <=> dUMP + Diphosphate (R02100, EC 3.6.1.23). Catalysed by dUTP diphosphatase: dut (ACN3XK_19560), dut (ACN3XK_21830).
Step 4: dUMP => dTMP. dUMP + 5,10-Methylenetetrahydrofolate <=> Dihydrofolate + dTMP (R02101, EC 2.1.1.45). Catalysed by thymidylate synthase: ACN3XK_45075, ACN3XK_46040. Alternatively: 5,10-Methylenetetrahydrofolate + dUMP + NADPH + H+ <=> Tetrahydrofolate + dTMP + NADP+ (R06613, EC 2.1.1.148). Catalysed by thymidylate synthase (FAD): thyX (ACN3XK_28770), thyX (ACN3XK_29685).
Step 5: dTMP => dTDP. ATP + dTMP <=> ADP + dTDP (R02094, EC 2.7.4.9). Catalysed by dTMP kinase: tmk (ACN3XK_60160).
Step 6: dTDP <=> dTTP. ATP + dTDP <=> ADP + dTTP (R02093, EC 2.7.4.6). Catalysed by nucleoside-diphosphate kinase: ndk.

[Guanine ribonucleotide biosynthesis, IMP => GDP,GTP (module M00050, complete in this genome)]
Step 1: IMP => Xanthosine 5'-phosphate. IMP + NAD+ + H2O <=> Xanthosine 5'-phosphate + NADH + H+ (R01130, EC 1.1.1.205). Catalysed by IMP dehydrogenase: ACN3XK_56530, guaB (ACN3XK_56535), ACN3XK_57130, guaB (ACN3XK_57135).
Step 2: Xanthosine 5'-phosphate => GMP. ATP + Xanthosine 5'-phosphate + Ammonia <=> AMP + Diphosphate + GMP (R01230, EC 6.3.5.2). Catalysed by GMP synthase (glutamine-hydrolysing): guaA (ACN3XK_56485), guaA (ACN3XK_57065). Alternatively: ATP + Xanthosine 5'-phosphate + L-Glutamine + H2O <=> AMP + Diphosphate + GMP + L-Glutamate (R01231, EC 6.3.5.2). Catalysed by GMP synthase (glutamine-hydrolysing): guaA.
Step 3: GMP <=> GDP. ATP + GMP <=> ADP + GDP (R00332, EC 2.7.4.8). Catalysed by guanylate kinase: gmk (ACN3XK_38980), gmk (ACN3XK_40750).
Step 4: GDP <=> GTP. ATP + GDP <=> ADP + GTP (R00330, EC 2.7.4.6). Catalysed by nucleoside-diphosphate kinase: ndk.

[Pyrimidine ribonucleotide biosynthesis, UMP => UDP/UTP,CDP/CTP (module M00052, complete in this genome)]
Step 1: UMP <=> UDP. ATP + UMP <=> ADP + UDP (R00158, EC 2.7.4.22). Catalysed by uridylate kinase: pyrH (ACN3XK_44510), pyrH (ACN3XK_45415).
Step 2: UDP <=> UTP. ATP + UDP <=> ADP + UTP (R00156, EC 2.7.4.6). Catalysed by nucleoside-diphosphate kinase: ndk.
Step 3: UTP => CTP. ATP + UTP + Ammonia <=> ADP + Orthophosphate + CTP (R00571, EC 6.3.4.2). Catalysed by CTP synthase: ACN3XK_38010, ACN3XK_39745. Alternatively: ATP + UTP + L-Glutamine + H2O <=> ADP + Orthophosphate + CTP + L-Glutamate (R00573, EC 6.3.4.2). Catalysed by CTP synthase: ACN3XK_38010, ACN3XK_39745.
Step 4: CTP <=> CDP. ATP + CDP <=> ADP + CTP (R00570, EC 2.7.4.6). Catalysed by nucleoside-diphosphate kinase: ndk.

[Adenine ribonucleotide biosynthesis, IMP => ADP,ATP (module M00049, complete in this genome)]
Step 1: IMP => N6-(1,2-Dicarboxyethyl)-AMP. GTP + IMP + L-Aspartate <=> GDP + Orthophosphate + N6-(1,2-Dicarboxyethyl)-AMP (R01135, EC 6.3.4.4). Catalysed by adenylosuccinate synthase: ACN3XK_01935, ACN3XK_02240, ACN3XK_41525, ACN3XK_43190.
Step 2: N6-(1,2-Dicarboxyethyl)-AMP => AMP. N6-(1,2-Dicarboxyethyl)-AMP <=> Fumarate + AMP (R01083, EC 4.3.2.2). Catalysed by adenylosuccinate lyase: purB (ACN3XK_01915), purB (ACN3XK_02220), purB (ACN3XK_69335).
Step 3: AMP <=> ADP. ATP + AMP <=> 2 ADP (R00127, EC 2.7.4.3). Catalysed by adenylate kinase: ACN3XK_29780, ACN3XK_57405, ACN3XK_57950.
Step 4: ADP <=> ATP. ATP + NDP <=> ADP + Nucleoside triphosphate (R00331, EC 2.7.4.6). Catalysed by nucleoside-diphosphate kinase: ndk.

[Adenine ribonucleotide degradation, AMP => Urate (module M00958, partly present)]
Step 1: AMP => IMP. Reaction R00181. No gene is listed for this step.
Step 2: IMP => Inosine. IMP + H2O <=> Inosine + Orthophosphate (R01126, EC 3.1.3.5). Catalysed by 5'-nucleotidase: ACN3XK_07490, ACN3XK_07960; 5'-nucleotidase: ACN3XK_30900, ACN3XK_31250.
Step 3: From the substrate of step 1: AMP => Adenosine. AMP + H2O <=> Adenosine + Orthophosphate (R00183, EC 3.1.3.5). Catalysed by 5'-nucleotidase: ACN3XK_07490, ACN3XK_07960; 5'-nucleotidase: ACN3XK_30900, ACN3XK_31250.
Step 4: Adenosine => Inosine. Adenosine + H2O <=> Inosine + Ammonia (R01560, EC 3.5.4.4). Catalysed by adenosine deaminase: ACN3XK_54555, ACN3XK_55965, ACN3XK_57745, ACN3XK_58365, add (ACN3XK_59080), add (ACN3XK_59865); purine-nucleoside/S-methyl-5'-thioadenosine phosphorylase / adenosine deaminase: pgeF (ACN3XK_38520), pgeF (ACN3XK_40270).
Step 5: Inosine <=> Hypoxanthine. Inosine + Orthophosphate <=> Hypoxanthine + alpha-D-Ribose 1-phosphate (R01863, EC 2.4.2.1). Catalysed by purine-nucleoside phosphorylase: ACN3XK_54540, ACN3XK_55950; purine-nucleoside/S-methyl-5'-thioadenosine phosphorylase / adenosine deaminase: pgeF.
Step 6: Hypoxanthine => Xanthine. Hypoxanthine + NAD+ + H2O <=> Xanthine + NADH + H+ (R01768, EC 1.17.1.4). Catalysed by xanthine dehydrogenase YagR molybdenum-binding subunit: ACN3XK_14005, ACN3XK_25285, ACN3XK_49930, ACN3XK_50600, ACN3XK_71955; xanthine dehydrogenase YagS FAD-binding subunit: ACN3XK_14000, ACN3XK_25340, ACN3XK_25355, ACN3XK_49935, ACN3XK_50605, ACN3XK_67190.
Step 7: Xanthine => Urate. Xanthine + NAD+ + H2O <=> Urate + NADH + H+ (R02103, EC 1.17.1.4). Catalysed by xanthine dehydrogenase YagR molybdenum-binding subunit: ACN3XK_14005, ACN3XK_25285, ACN3XK_49930, ACN3XK_50600, ACN3XK_71955; xanthine dehydrogenase YagS FAD-binding subunit: ACN3XK_14000, ACN3XK_25340, ACN3XK_25355, ACN3XK_49935, ACN3XK_50605, ACN3XK_67190.

[Guanine ribonucleotide degradation, GMP => Urate (module M00959, partly present)]
Step 1: GMP => Guanosine. GMP + H2O <=> Guanosine + Orthophosphate (R01227, EC 3.1.3.5). Catalysed by 5'-nucleotidase: ACN3XK_07490, ACN3XK_07960; 5'-nucleotidase: ACN3XK_30900, ACN3XK_31250.
Step 2: Guanosine <=> Guanine. Guanosine + Orthophosphate <=> Guanine + alpha-D-Ribose 1-phosphate (R02147, EC 2.4.2.1). Catalysed by purine-nucleoside phosphorylase: ACN3XK_54540, ACN3XK_55950; purine-nucleoside/S-methyl-5'-thioadenosine phosphorylase / adenosine deaminase: pgeF.
Step 3: Guanine => Xanthine. Reaction R01676. No gene is listed for this step.
Step 4: Xanthine => Urate. Reaction R02103 (ACN3XK_14005, ACN3XK_25285, ACN3XK_49930, ACN3XK_50600, ACN3XK_71955, ACN3XK_14000, ACN3XK_25340, ACN3XK_25355, ACN3XK_49935, ACN3XK_50605, ACN3XK_67190), as in step 7 of module M00958.

[Further reactions]
* Adenine <=> AMP. AMP + Diphosphate <=> Adenine + 5-Phospho-alpha-D-ribose 1-diphosphate (R00190, EC 2.4.2.7). Catalysed by adenine phosphoribosyltransferase: ACN3XK_34415, ACN3XK_35030.
* Hypoxanthine => IMP. IMP + Diphosphate <=> Hypoxanthine + 5-Phospho-alpha-D-ribose 1-diphosphate (R01132, EC 2.4.2.8). Catalysed by hypoxanthine phosphoribosyltransferase: hpt (ACN3XK_59255), hpt (ACN3XK_60045).
* GMP => IMP. IMP + Ammonia + NADP+ <=> GMP + NADPH + H+ (R01134, EC 1.7.1.7). Catalysed by GMP reductase: ACN3XK_27515, ACN3XK_27910.
* dGTP => Deoxyguanosine. dGTP + H2O <=> Deoxyguanosine + Triphosphate (R01856, EC 3.1.5.1). Catalysed by dGTPase: ACN3XK_41770, ACN3XK_43430.
* dGMP => Deoxyguanosine. dGMP + H2O <=> Deoxyguanosine + Orthophosphate (R01968, EC 3.1.3.5). Catalysed by 5'-nucleotidase: ACN3XK_07490, ACN3XK_07960; 5'-nucleotidase: ACN3XK_30900, ACN3XK_31250.
* Deoxyguanosine <=> Guanine. Deoxyguanosine + Orthophosphate <=> Guanine + 2-Deoxy-D-ribose 1-phosphate (R01969, EC 2.4.2.1). Catalysed by purine-nucleoside phosphorylase: ACN3XK_54540, ACN3XK_55950.
* Guanine => GMP. GMP + Diphosphate <=> Guanine + 5-Phospho-alpha-D-ribose 1-diphosphate (R01229, EC 2.4.2.8). Catalysed by hypoxanthine phosphoribosyltransferase: hpt.
* dGMP <=> dGDP. ATP + dGMP <=> ADP + dGDP (R02090, EC 2.7.4.8). Catalysed by guanylate kinase: gmk.
* Cytosine => Uracil. Cytosine + H2O <=> Uracil + Ammonia (R00974, EC 3.5.4.1). Catalysed by cytosine/creatinine deaminase: ACN3XK_66135.
* Uracil => UMP. UMP + Diphosphate <=> Uracil + 5-Phospho-alpha-D-ribose 1-diphosphate (R00966, EC 2.4.2.9). Catalysed by uracil phosphoribosyltransferase: upp (ACN3XK_63120), upp (ACN3XK_63440); pyrimidine operon attenuation protein / uracil phosphoribosyltransferase: pyrR (ACN3XK_39025), pyrR (ACN3XK_40795).
* UMP => Uridine. UMP + H2O <=> Uridine + Orthophosphate (R00963, EC 3.1.3.5). Catalysed by 5'-nucleotidase: ACN3XK_07490, ACN3XK_07960; 5'-nucleotidase: ACN3XK_30900, ACN3XK_31250.
* CMP => Cytidine. CMP + H2O <=> Cytidine + Orthophosphate (R00511, EC 3.1.3.5). Catalysed by 5'-nucleotidase: ACN3XK_07490, ACN3XK_07960; 5'-nucleotidase: ACN3XK_30900, ACN3XK_31250.
* CMP <=> CDP. ATP + CMP <=> ADP + CDP (R00512, EC 2.7.4.25). Catalysed by CMP/dCMP kinase: cmk (ACN3XK_37960), cmk (ACN3XK_39695).
* Cytidine => Uridine. Cytidine + H2O <=> Uridine + Ammonia (R01878, EC 3.5.4.5). Catalysed by cytidine deaminase: ACN3XK_23940, ACN3XK_56110, ACN3XK_56665.
* dUMP => dUDP. ATP + dUMP <=> ADP + dUDP (R02098, EC 2.7.4.9). Catalysed by dTMP kinase: tmk.
* dUMP => Deoxyuridine. dUMP + H2O <=> Deoxyuridine + Orthophosphate (R02102, EC 3.1.3.5). Catalysed by 5'-nucleotidase: ACN3XK_07490, ACN3XK_07960; 5'-nucleotidase: ACN3XK_30900, ACN3XK_31250.
* dCMP => Deoxycytidine. dCMP + H2O <=> Deoxycytidine + Orthophosphate (R01664, EC 3.1.3.5). Catalysed by 5'-nucleotidase: ACN3XK_07490, ACN3XK_07960; 5'-nucleotidase: ACN3XK_30900, ACN3XK_31250.
* dCMP <=> dCDP. ATP + dCMP <=> ADP + dCDP (R01665, EC 2.7.4.25). Catalysed by CMP/dCMP kinase: cmk.
* Deoxycytidine => Deoxyuridine. Deoxycytidine + H2O <=> Deoxyuridine + Ammonia (R02485, EC 3.5.4.5). Catalysed by cytidine deaminase: ACN3XK_23940, ACN3XK_56110, ACN3XK_56665.
* dCTP => dUTP. dCTP + H2O <=> dUTP + Ammonia (R02325, EC 3.5.4.13). Catalysed by dCTP deaminase: dcd (ACN3XK_02420), dcd (ACN3XK_02535).
* dTMP => Thymidine. dTMP + H2O <=> Thymidine + Orthophosphate (R01569, EC 3.1.3.5). Catalysed by 5'-nucleotidase: ACN3XK_07490, ACN3XK_07960; 5'-nucleotidase: ACN3XK_30900, ACN3XK_31250.
* Thymidine <=> Thymine. Thymidine + Orthophosphate <=> Thymine + 2-Deoxy-D-ribose 1-phosphate (R01570, EC 2.4.2.4). Catalysed by thymidine phosphorylase: ACN3XK_56105, ACN3XK_56660.
* Adenosine <=> AMP. ATP + Adenosine <=> ADP + AMP (R00185, EC 2.7.1.20). Catalysed by adenosine kinase: ACN3XK_39405, ACN3XK_41165.
* Adenosine <=> Adenine. Adenosine + Orthophosphate <=> Adenine + alpha-D-Ribose 1-phosphate (R01561, EC 2.4.2.1). Catalysed by purine-nucleoside phosphorylase: ACN3XK_54540, ACN3XK_55950; purine-nucleoside/S-methyl-5'-thioadenosine phosphorylase / adenosine deaminase: pgeF.
* Xanthine => Xanthosine 5'-phosphate. Xanthosine 5'-phosphate + Diphosphate <=> Xanthine + 5-Phospho-alpha-D-ribose 1-diphosphate (R02142, EC 2.4.2.8). Catalysed by hypoxanthine phosphoribosyltransferase: hpt.
* Xanthosine 5'-phosphate => Xanthosine. Xanthosine 5'-phosphate + H2O <=> Xanthosine + Orthophosphate (R02719, EC 3.1.3.5). Catalysed by 5'-nucleotidase: ACN3XK_07490, ACN3XK_07960; 5'-nucleotidase: ACN3XK_30900, ACN3XK_31250.
* Xanthosine <=> Xanthine. Xanthosine + Orthophosphate <=> Xanthine + alpha-D-Ribose 1-phosphate (R02297, EC 2.4.2.1). Catalysed by purine-nucleoside phosphorylase: ACN3XK_54540, ACN3XK_55950.
* XTP => Xanthosine 5'-phosphate. XTP + H2O <=> Xanthosine 5'-phosphate + Diphosphate (R02720, EC 3.6.1.66). Catalysed by XTP/dITP diphosphohydrolase: rdgB (ACN3XK_51190), rdgB (ACN3XK_52080).
* dIDP <=> dITP. ATP + dIDP <=> ADP + dITP (R03530, EC 2.7.4.6). Catalysed by nucleoside-diphosphate kinase: ndk.
* dITP => 2'-Deoxyinosine 5'-phosphate. dITP + H2O <=> 2'-Deoxyinosine 5'-phosphate + Diphosphate (R03531, EC 3.6.1.66). Catalysed by XTP/dITP diphosphohydrolase: rdgB.
* 2'-Deoxyinosine 5'-phosphate => Deoxyinosine. 2'-Deoxyinosine 5'-phosphate + H2O <=> Deoxyinosine + Orthophosphate (R12958, EC 3.1.3.5). Catalysed by 5'-nucleotidase: ACN3XK_07490, ACN3XK_07960; 5'-nucleotidase: ACN3XK_30900, ACN3XK_31250.
* Deoxyinosine <=> Hypoxanthine. Deoxyinosine + Orthophosphate <=> Hypoxanthine + 2-Deoxy-D-ribose 1-phosphate (R02748, EC 2.4.2.1). Catalysed by purine-nucleoside phosphorylase: ACN3XK_54540, ACN3XK_55950.
* IDP <=> ITP. ATP + IDP <=> ADP + ITP (R00722, EC 2.7.4.6). Catalysed by nucleoside-diphosphate kinase: ndk.
* dAMP <=> dADP. ATP + dAMP <=> ADP + dADP (R01547, EC 2.7.4.3). Catalysed by adenylate kinase: ACN3XK_29780, ACN3XK_57405, ACN3XK_57950.
* dAMP => Deoxyadenosine. dAMP + H2O <=> Deoxyadenosine + Orthophosphate (R02088, EC 3.1.3.5). Catalysed by 5'-nucleotidase: ACN3XK_07490, ACN3XK_07960; 5'-nucleotidase: ACN3XK_30900, ACN3XK_31250.
* Deoxyadenosine => Deoxyinosine. Deoxyadenosine + H2O <=> Deoxyinosine + Ammonia (R02556, EC 3.5.4.4). Catalysed by adenosine deaminase: ACN3XK_54555, ACN3XK_55965, ACN3XK_57745, ACN3XK_58365, add.
* Deoxyadenosine <=> Adenine. Deoxyadenosine + Orthophosphate <=> Adenine + 2-Deoxy-D-ribose 1-phosphate (R02557, EC 2.4.2.1). Catalysed by purine-nucleoside phosphorylase: ACN3XK_54540, ACN3XK_55950.

[Modules complete in this genome]
* Adenine ribonucleotide biosynthesis, IMP => ADP,ATP (M00049)
* Guanine ribonucleotide biosynthesis, IMP => GDP,GTP (M00050)
* Pyrimidine ribonucleotide biosynthesis, UMP => UDP/UTP,CDP/CTP (M00052)
* Deoxyribonucleotide biosynthesis, ADP/GDP/CDP/UDP => dATP/dGTP/dCTP/dUTP (M00053)
* Pyrimidine deoxyribonucleotide biosynthesis, UDP => dTTP (M00938)
